Alternate Carbon Metabolism in Burkholderia gladioli
Subsystem of Burkholderia.gladioli_20_model (LanCong07/maize), a genome-scale metabolic model of Burkholderia gladioli. It holds 29 reactions and 10 genes.
The model file names no subsystems; reactions are grouped by the subsystem or pathway that their identifiers have in BiGG, VMH, KEGG or MetaCyc, so a group may be only a fragment of its pathway.

1. Alcohol dehydrogenase (glycerol), EC 1.1.1.21, 1.1.1.72
   D-Glyceraldehyde + H+ + NADH <=> Glycerol + NAD+  (cytosol)
   Genes: bin2_fa_35
   Rhea 30027, 30028; KEGG R01036; MetaNetX MNXR95709

2. Aldehyde dehydrogenase (phenylacetaldehyde, NAD), EC 1.2.1.39, 1.2.1.5
   H2O + NAD+ + Phenylacetaldehyde <=> 2 H+ + NADH + Phenylacetic acid  (cytosol)
   Genes: bin2_fa_35
   Rhea 21392, 21393; KEGG R02536; MetaNetX MNXR95743

3. Phenylacetate-CoA ligase, EC 6.2.1.30
   ATP + CoA + Phenylacetic acid => AMP + Phenylacetyl-CoA + Diphosphate  (cytosol)
   Genes: bin2_fa_40
   Rhea 20956, 20957; KEGG R02539; MetaNetX MNXR102315

4. Phenylacetyl-CoA thioesterase
   H2O + Phenylacetyl-CoA => CoA + H+ + Phenylacetic acid  (cytosol)

5. Aldehyde dehydrogenase (acetaldehyde, NAD), EC 1.2.1.3, 1.2.1.5
   Acetaldehyde + H2O + NAD+ => Acetate + 2 H+ + NADH  (cytosol)
   Genes: bin2_fa_35 or bin2_fa_7
   Rhea 25294, 25295; KEGG R00710; MetaNetX MNXR95749

6. Aldehyde dehydrogenase (acetaldehyde, NADP), EC 1.2.1.-, 1.2.1.4, 1.2.1.5
   Acetaldehyde + H2O + NADP+ => Acetate + 2 H+ + NADPH  (cytosol)
   Genes: bin2_fa_35 or bin2_fa_7
   Rhea 25298, 25299; KEGG R00711; MetaNetX MNXR95750

7. Aldehyde dehydrogenase (propanal, NADP)
   H2O + NADP+ + Propanal => 2 H+ + NADPH + Propionate (n-C3:0)  (cytosol)
   Genes: bin2_fa_35 or bin2_fa_7
   MetaNetX MNXR95754

8. Altronate hydrolase, EC 4.2.1.7
   D-Altronate => 2-Dehydro-3-deoxy-D-gluconate + H2O  (cytosol)
   Genes: bin2_fa_47
   Rhea 15957, 15958; KEGG R01540; MetaNetX MNXR138045

9. 2-dehydro-3-deoxygluconokinase, EC 2.7.1.178, 2.7.1.45
   2-Dehydro-3-deoxy-D-gluconate + ATP => 2-Dehydro-3-deoxy-D-gluconate 6-phosphate + ADP + H+  (cytosol)
   Rhea 14797, 14798; KEGG R01541; MetaNetX MNXR138209

10. L-fucose isomerase, EC 5.3.1.3
   L-Fucose <=> L-fuculose  (cytosol)
   MetaNetX MNXR99468

11. L-fuculokinase, EC 2.7.1.51
   ATP + L-fuculose => ADP + L-Fuculose 1-phosphate + H+  (cytosol)
   Rhea 12376, 12377; KEGG R03241; MetaNetX MNXR99469

12. L-fuculose 1-phosphate aldolase, EC 4.1.2.17
   L-Fuculose 1-phosphate <=> Dihydroxyacetone phosphate + L-Lactaldehyde  (cytosol)
   Rhea 12933, 12934; KEGG R02262; MetaNetX MNXR99470

13. Lactaldehyde dehydrogenase, EC 1.2.1.22
   H2O + L-Lactaldehyde + NAD+ => 2 H+ + L-Lactate + NADH  (cytosol)
   Genes: bin2_fa_35
   Rhea 14277, 14278; KEGG R01446; MetaNetX MNXR101018

14. Lacaldehyde reductase (S-propane-1,2-diol forming), EC 1.1.1.77
   H+ + L-Lactaldehyde + NADH <=> (S)-Propane-1,2-diol + NAD+  (cytosol)
   Rhea 15933, 15934; KEGG R02258; MetaNetX MNXR95714

15. Glycerol-3-phosphatase, EC 3.1.3.2, 3.1.3.21
   Glycerol 3-phosphate + H2O => Glycerol + Phosphate  (cytosol)
   KEGG R00841; MetaNetX MNXR99894

16. Galactarate dehydratase, EC 4.2.1.42
   D-Galactarate => 5-Dehydro-4-deoxy-D-glucarate + H2O  (cytosol)
   Genes: bin2_fa_16
   Rhea 16005, 16006; KEGG R05608; MetaNetX MNXR99955

17. 3-Methylbutanoyl-CoA:(acceptor) 2,3-oxidoreductase, EC 1.3.8.4, 1.3.8.7, 1.3.99.10
   FAD + Isovaleryl-CoA <=> 3-Methylbut-2-enoyl-CoA + FADH2  (cytosol)
   Rhea 12276, 12277; KEGG R04095; MetaNetX MNXR95318

18. 2-methylcitrate dehydratase, EC 4.2.1.79
   2-Methylcitrate => Cis-2-Methylaconitate + H2O  (cytosol)
   Rhea 17725, 17726; KEGG R04424; MetaNetX MNXR101413

19. 2-methylisocitrate dehydratase, EC 4.2.1.99
   Cis-2-Methylaconitate + H2O <=> Methylisocitrate  (cytosol)
   Genes: bin2_fa_11 or bin2_fa_8
   Rhea 17941, 17942; KEGG R04425; MetaNetX MNXR101580

20. Maltodextrin phosphorylase (maltopentaose), EC 2.4.1.1
   Maltopentaose + Phosphate <=> D-Glucose 1-phosphate + Maltotetraose  (cytosol)
   Rhea 29647, 29648; MetaNetX MNXR101632

21. Maltooligosyltrehalose synthase (maltotetraose)
   Maltotetraose => Maltosyltrehalose  (cytosol)
   MetaNetX MNXR101711

22. Maltooligosyltrehalose trehalohydrolase (maltosyltrehalose)
   H2O + Maltosyltrehalose => Maltose + Trehalose  (cytosol)
   MetaNetX MNXR101706

23. Maltose trehalose isomerase, EC 5.4.99.16
   Trehalose <=> Maltose  (cytosol)
   Rhea 15145, 15146; KEGG R01557, R06218; MetaNetX MNXR101757

24. Propanoyl-CoA:NADP+ 2-oxidoreductase, EC 1.3.1.-, 1.3.1.84
   NADP+ + Propanoyl-CoA <=> H+ + NADPH + Propenoyl-CoA  (cytosol)
   Rhea 26454, 26455; KEGG R00919; MetaNetX MNXR102415

25. Phytase (periplasm)
   6 H2O + Myo-Inositol hexakisphosphate => Myo-Inositol + 6 Phosphate  (periplasm)
   MetaNetX MNXR102659

26. Phosphate acetyltransferase, EC 2.3.1.222, 2.3.1.8
   Phosphate + Propanoyl-CoA => CoA + Propanoyl phosphate  (cytosol)
   Genes: bin2_fa_63
   Rhea 28046, 28047; KEGG R00921; MetaNetX MNXR102416

27. Tagaturonate reductase, EC 1.1.1.58
   D-Altronate + NAD+ <=> H+ + NADH + D-Tagaturonate  (cytosol)
   Rhea 17813, 17814; KEGG R02555; MetaNetX MNXR104710

28. Alpha,alpha-trehalose-phosphate synthase (UDP-forming), EC 2.4.1.15
   D-Glucose 6-phosphate + UDPglucose => H+ + Alpha,alpha'-Trehalose 6-phosphate + UDP  (cytosol)
   Genes: bin2_fa_1
   Rhea 18889, 18890; KEGG R00836, R06043; MetaNetX MNXR143415

29. Acyl-CoA dehydrogenase (pentanoyl-CoA)
   FAD + Pentanoyl-CoA <=> FADH2 + Pent-2-enoyl-CoA  (cytosol)
   Genes: bin2_fa_2
   Rhea 43456, 43457; MetaNetX MNXR105196

Genes: bin2_fa_35, bin2_fa_7, bin2_fa_47, bin2_fa_16, bin2_fa_11, bin2_fa_8, bin2_fa_40, bin2_fa_63, bin2_fa_1, bin2_fa_2